# Quorum sensing - Buchnera aphidicola APS (Acyrthosiphon pisum)
KEGG pathway buc02024
Organism: Buchnera aphidicola APS (Acyrthosiphon pisum) (Prokaryotes > Bacteria > Enterobacteria > Buchnera)
Projected from a reference pathway through KEGG orthologs, so not all of it need apply to this organism.
Class: Cellular Processes > Cellular community - prokaryotes

Quorum sensing (QS) is a regulatory system that allows bacteria to share information about cell density and adjust gene expression accordingly. All QS bacteria produce and release chemical signal molecules called autoinducers (AIs) that increase in concentration as a function of cell density. The most commonly studied AIs belong to one of the following three categories: acylated homoserine lactones, also referred to as AI-1, used by Gram-negative bacteria; peptide signals, used by Gram-positive bacteria; and AI-2, used by both Gram-negative and Gram-positive bacteria. QS can be divided into at least 4 steps: production of AIs by the bacterial cell; release of AIs, either actively or passively, into the surrounding environment; recognition of AIs by specific receptors; and leading to changes in gene regulation once they exceed a threshold concentration. The processes controlled by QS include virulence, competence, conjugation, antibiotic production, motility, sporulation, and biofilm formation.

## Genes
- trpE (BUpT01): anthranilate synthase large subunit [K01657; EC 4.1.3.27]
- trpG (BUpT02): anthranilate synthase small subunit [K01658; EC 4.1.3.27]
- trpG2 (BUpT04): anthranilate synthase small subunit [K01658; EC 4.1.3.27]
- aroH (BU124): phospho-2-dehydro-3-deoxyheptonate aldolase (Trp-sensitive) [K01626; EC 2.5.1.54]
- ribA (BU271): GTP cyclohydrolase II [K01497; EC 3.5.4.25]
- yidC (BU015): 60 kD inner-membrane protein [K03217]
- secE (BU040): preprotein translocase secE subunit [K03073]
- secG (BU380): protein-export membrane protein secG [K03075]
- secY (BU504): preprotein translocase secY subunit [K03076]
- yajC (BU134): hypothetical protein [K03210]
- secA (BU201): preprotein translocase secA subunit [K03070; EC 7.4.2.8]
- ftsY (BU024): cell division protein ftsY [K03110]
- secB (BU053): protein-export protein secB [K03071]
- ffh (BU393): signal recognition particle protein [K03106; EC 3.6.5.4]

## Compounds on the reference map, across all species
Oxygen; Orthophosphate; Sulfate; Succinate semialdehyde; 4-Aminobutanoate; L-Noradrenaline; L-Adrenaline; L-Fucose; N-Butyryl-L-homoserine lactone; N-(3-Oxooctanoyl)homoserine lactone; N-Heptanoylhomoserine lactone; N-(3-Hydroxy-7-cis-tetradecenoyl)homoserine lactone; 2-Heptyl-3-hydroxy-quinolone; AI-2; 3',5'-Cyclic diGMP; CAI-1; N-Acyl-L-homoserine lactone; cis-11-Methyl-2-dodecenoic acid; 2-Heptyl-4(1H)-quinolone; N-(4-Coumaroyl)-L-homoserine lactone; (4S)-4-Hydroxy-5-phosphooxypentane-2,3-dione; N-(3-Hydroxybutanoyl)-L-homoserine lactone; N-Hexanoyl-L-homoserine lactone; N-(3-Oxohexanoyl)-L-homoserine lactone; N-Octanoyl-L-homoserine lactone; N-3-Hydroxyoctanoyl-L-homoserine lactone; N-3-Oxo-dodecanoyl-L-homoserine lactone; cis-2-Dodecenoic acid; AIP-1; CSP; CSP; Blp; SHP2; SHP3; cCF10; iCF10; cAD1; iAD1; ComX pheromone; PhrA pentapeptide; PhrC pentapeptide; PhrE pentapeptide; PhrF pentapeptide; PhrG pentapeptide; PhrH pentapeptide; PhrK pentapeptide; NprX peptide; PapR peptide; AIP-2; AIP-3; AIP-4; AgrD peptide; AgrD1 peptide; GBAP; R-THMF

## Related pathways
- Flagellar assembly
